One subsystem of ST32125_grampos_2022gapclosed (jeremymchacon/comets_protocols), a genome-scale metabolic model of an organism or community that the file does not name: 12 reactions and 12 genes.
The model file names no subsystems; reactions are grouped by the subsystem or pathway that their identifiers have in BiGG, VMH, KEGG or MetaCyc, so a group may be only a fragment of its pathway.

1. N-Acetylneuraminate pyruvate-lyase, EC 2.5.1.56
   N-Acetyl-D-mannosamine + H2O + Phosphoenolpyruvate => N-Acetylneuraminate + Phosphate  (cytosol)
   Genes: ST2767726252

2. Murein D,D-carboxypeptidase (murein5p3p) (periplasm), EC 3.4.16.4
   H2O + Two linked disacharide pentapeptide and tripeptide murein units (uncrosslinked, middle of chain) => D-Alanine + Two linked disacharide tetrapeptide and tripeptide murein units (uncrosslinked, middle of chain)  (periplasm)
   Genes: G_ST2767727068 or ST2767731292

3. Murein polymerizing transglycosylase
   2 Undecaprenyl-diphospho-N-acetylmuramoyl-(N-acetylglucosamine)-L-ala-D-glu-meso-2,6-diaminopimeloyl-D-ala-D-ala [cytosol] => 2 H+ [cytosol] + 2 Undecaprenyl diphosphate [cytosol] + Two linked disacharide pentapeptide murein units (uncrosslinked, middle of chain) [periplasm]
   Genes: G_ST2767726084 or ST2767726841 or ST2767727031 or ST2767727178 or ST2767728730 or ST2767729018 or (G_ST2767727031 and ST2767727178) or (G_ST2767727178 and ST2767728730)

4. Murein crosslinking transpeptidase 1A:(A2pm->D-ala) (periplasm)
   Two linked disacharide pentapeptide murein units (uncrosslinked, middle of chain) => D-Alanine + Two disacharide linked murein units, pentapeptide crosslinked tetrapeptide (A2pm->D-ala) (middle of chain)  (periplasm)
   Genes: G_ST2767727031 or ST2767728462 or ST2767728730

5. Murein D,D-carboxypeptidase (murein5px4p) (periplasm), EC 3.4.16.4
   H2O + Two disacharide linked murein units, pentapeptide crosslinked tetrapeptide (A2pm->D-ala) (middle of chain) => D-Alanine + Two disacharide linked murein units, tetrapeptide corsslinked tetrapeptide (A2pm->D-ala) (middle of chain)  (periplasm)
   Genes: G_ST2767727068 or ST2767731292

6. Murein crosslinking transpeptidase 1B:(A2pm->A2pm) (periplasm)
   Two linked disacharide pentapeptide murein units (uncrosslinked, middle of chain) => D-Alanyl-D-alanine + Two disacharide linked murein units, pentapeptide corsslinked tripeptide (A2pm->A2pm) (middle of chain)  (periplasm)
   Genes: G_ST2767727031 or ST2767728462 or ST2767728730

7. Murein L,D-carboxypeptidase (murein5px3p) (periplasm), EC 3.4.17.13
   H2O + Two disacharide linked murein units, pentapeptide corsslinked tripeptide (A2pm->A2pm) (middle of chain) => D-Alanyl-D-alanine + Two disacharide linked murein units, tripeptide crosslinked tripeptide (A2pm->A2pm) (middle of chain)  (periplasm)

8. Murein D,D-carboxypeptidase (murein5p5p) (periplasm), EC 3.4.16.4
   H2O + Two linked disacharide pentapeptide murein units (uncrosslinked, middle of chain) => D-Alanine + Two linked disacharide pentapeptide and tetrapeptide murein units (uncrosslinked, middle of chain)  (periplasm)
   Genes: G_ST2767727068 or ST2767731292

9. Murein D,D-carboxypeptidase (murein5p4p) (periplasm), EC 3.4.16.4
   H2O + Two linked disacharide pentapeptide and tetrapeptide murein units (uncrosslinked, middle of chain) => D-Alanine + Two linked disacharide tetrapeptide murein units (uncrosslinked, middle of chain)  (periplasm)
   Genes: G_ST2767727068 or ST2767731292

10. Murein polymerizing transglycosylase 2 (three linked units)
   Undecaprenyl-diphospho-N-acetylmuramoyl-(N-acetylglucosamine)-L-ala-D-glu-meso-2,6-diaminopimeloyl-D-ala-D-ala [cytosol] + Two linked disacharide pentapeptide murein units (uncrosslinked, middle of chain) [periplasm] => H+ [cytosol] + Undecaprenyl diphosphate [cytosol] + Three linked disacharide pentapeptide murein units (uncrosslinked, middle of chain) [periplasm]
   Genes: G_ST2767727031 or ST2767727178 or ST2767728730 or (G_ST2767727031 and ST2767727178) or (G_ST2767727178 and ST2767728730)

11. Murein crosslinking transpeptidase 1A:(A2pm->D-ala) (periplasm)
   Three linked disacharide pentapeptide murein units (uncrosslinked, middle of chain) => 2 D-Alanine + Three disacharide linked murein units (pentapeptide crosslinked tetrapeptide (A2pm->D-ala) tetrapeptide corsslinked tetrapeptide (A2pm->D-ala)) (middle of chain)  (periplasm)
   Genes: G_ST2767727031 or ST2767728462 or ST2767728730

12. Murein D,D-carboxypeptidase (murein5px4px4p) (periplasm), EC 3.4.16.4
   H2O + Three disacharide linked murein units (pentapeptide crosslinked tetrapeptide (A2pm->D-ala) tetrapeptide corsslinked tetrapeptide (A2pm->D-ala)) (middle of chain) => D-Alanine + Three disacharide linked murein units (tetrapeptide crosslinked tetrapeptide (A2pm->D-ala) & tetrapeptide corsslinked tetrapeptide (A2pm->D-ala)) (middle of chain)  (periplasm)
   Genes: G_ST2767727068 or ST2767731292

Subsystem: Murein Biosynthesis